One carbon pool by folate in Lactiplantibacillus plantarum
Subsystem of Lactobacillus plantarum strain LP3 (Tjmoutinho/Lactobacillus), a genome-scale metabolic model of Lactiplantibacillus plantarum. It holds 11 reactions and 7 genes.
The model file names no subsystems; reactions are grouped by the subsystem or pathway that their identifiers have in BiGG, VMH, KEGG or MetaCyc, so a group may be only a fragment of its pathway.

1. 5-methyltetrahydrofolate:NADP+ oxidoreductase (rxn00910_c), EC 1.5.1.20
   NADP + 5-Methyltetrahydrofolate ⇌ NADPH + H+ + 5-10-Methylenetetrahydrofolate  (cytosol)
   Genes: 1590_._548_._peg_._1177

2. 5,10-methylenetetrahydrofolate:NADP+ oxidoreductase (rxn00907_c), EC 1.5.1.5
   NADP + 5-10-Methylenetetrahydrofolate ⇌ NADPH + 5-10-Methenyltetrahydrofolate  (cytosol)
   Genes: 1590_._548_._peg_._1379 and 1590_._548_._peg_._1379

3. 5,10-Methenyltetrahydrofolate 5-hydrolase(decyclizing) (rxn01211_c), EC 3.5.4.9
   H2O + 5-10-Methenyltetrahydrofolate ⇌ H+ + 10-Formyltetrahydrofolate  (cytosol)
   Genes: 1590_._548_._peg_._1534 or (1590_._548_._peg_._1379 and 1590_._548_._peg_._1379)

4. Formate:tetrahydrofolate ligase (ADP-forming) (rxn00690_c), EC 6.3.4.3
   ATP + Formate + Tetrahydrofolate ⇌ ADP + Phosphate + 10-Formyltetrahydrofolate  (cytosol)
   Genes: 1590_._548_._peg_._1534

5. rxn03005 (rxn03005_c), EC 2.1.2.2
   2 H+ + Tetrahydrofolate + N-Formyl-GAR ⇌ H2O + 5-10-Methenyltetrahydrofolate + GAR  (cytosol)
   Genes: 1590_._548_._peg_._2363

6. S-Aminomethyldihydrolipoylprotein:(6S)-tetrahydrofolate aminomethyltransferase (ammonia-forming) (rxn01652_c), EC 2.1.2.10
   H2O + 5-10-Methenyltetrahydrofolate ⇌ H+ + 5-Formyltetrahydrofolate  (cytosol)
   Genes: 1590_._548_._peg_._2363

7. 5-Formyltetrahydrofolate:L-glutamate N-formiminotransferase (rxn02283_c), EC 2.1.2.5
   L-Glutamate + 5-Formyltetrahydrofolate ⇌ H+ + Tetrahydrofolate + N-Formyl-L-glutamate  (cytosol)
   Genes: 1590_._548_._peg_._1395

8. 5,6,7,8-Tetrahydrofolate:NADP+ oxidoreductase (rxn00686_c), EC 1.5.1.3
   NADP + Tetrahydrofolate ⇌ NADPH + H+ + Dihydrofolate  (cytosol)
   Genes: 1590_._548_._peg_._1610

9. Dihydrofolate:NADP+ oxidoreductase (rxn01602_c), EC 1.5.1.3
   NADP + Dihydrofolate ⇌ NADPH + H+ + Folate  (cytosol)
   Genes: 1590_._548_._peg_._1610

10. 5-Formyltetrahydrofolate cyclo-ligase (ADP-forming) (rxn01653_c), EC 6.3.3.2
   ATP + 5-Formyltetrahydrofolate → ADP + Phosphate + 5-10-Methenyltetrahydrofolate  (cytosol)
   Genes: 1590_._548_._peg_._1353

11. 5-methyltetrahydrofolate:NAD+ oxidoreductase (rxn04954_c), EC 1.5.1.20
   NAD + 5-Methyltetrahydrofolate ⇌ NADH + H+ + 5-10-Methylenetetrahydrofolate  (cytosol)
   Genes: 1590_._548_._peg_._1177

Genes: 1590_._548_._peg_._1177, 1590_._548_._peg_._1379, 1590_._548_._peg_._1395, 1590_._548_._peg_._1534, 1590_._548_._peg_._1353, 1590_._548_._peg_._2363, 1590_._548_._peg_._1610